One subsystem of . (ModelSEED/MicrobiomeNotebooks), a genome-scale metabolic model of Coprococcus comes ATCC 27758: 7 reactions and 5 genes.
The model file names no subsystems; reactions are grouped by the subsystem or pathway that their identifiers have in BiGG, VMH, KEGG or MetaCyc, so a group may be only a fragment of its pathway.

1. 3-oxo-glutaryl-[acp] methyl ester synthase
   Malonyl-acyl-carrierprotein- + Malonyl-acp-methyl-ester <=> CO2 + ACP + 3-Ketoglutaryl-ACP-methyl-ester  (cytosol)
   Genes: GDGJDA_03165

2. 3-oxo-glutaryl-[acp] methyl ester reductase, EC 1.1.1.100
   NADPH + H+ + 3-Ketoglutaryl-ACP-methyl-ester <=> NADP + 3-Hydroxyglutaryl-ACP-methyl-ester  (cytosol)
   Genes: GDGJDA_03160

3. RXN-11477, EC 4.2.1.59
   3-Hydroxyglutaryl-ACP-methyl-ester => H2O + Enoylglutaryl-ACP-methyl-esters  (cytosol)
   Genes: GDGJDA_03175

4. 3-oxo-pimeloyl-[acp] methyl ester reductase, EC 1.1.1.100
   NADPH + H+ + 3-Ketopimeloyl-ACP-methyl-esters <=> NADP + 3-hydroxypimeloyl-ACP-methyl-esters  (cytosol)
   Genes: GDGJDA_03160 or GDGJDA_03160

5. RXN-11481, EC 4.2.1.59
   3-hydroxypimeloyl-ACP-methyl-esters => H2O + Enoylpimeloyl-ACP-methyl-esters  (cytosol)
   Genes: GDGJDA_03175

6. RXN-11482, EC 1.3.1.10
   NADPH + H+ + Enoylpimeloyl-ACP-methyl-esters <=> NADP + O-[S-(6-methoxycarbonylhexanoyl)pantetheine-4'-phosphoryl]-L-serine(1-) residue  (cytosol)
   Genes: GDGJDA_03150

7. biotin synthase, EC 2.8.1.6
   2 S-Adenosyl-L-methionine + L-Cysteine + Dethiobiotin => L-Alanine + 2 L-Methionine + BIOT + 2 5'-Deoxyadenosine  (cytosol)
   Genes: GDGJDA_00040

Genes: GDGJDA_03160, GDGJDA_03165, GDGJDA_03175, GDGJDA_03150, GDGJDA_00040

Subsystem: biotin biosynthesis I